Methionine Metabolism in Cardinium endosymbiont cEper1 of Encarsia pergandiella
Subsystem of EMBL GEMs Cardinium endosymbiont cEper1 of Encarsia pergandiella, a genome-scale metabolic model of Cardinium endosymbiont cEper1 of Encarsia pergandiella. It holds 14 reactions and 1 gene.
The model file names no subsystems; reactions are grouped by the subsystem or pathway that their identifiers have in BiGG, VMH, KEGG or MetaCyc, so a group may be only a fragment of its pathway.

1. Adenosylhomocysteinase, EC 3.3.1.1
   S-Adenosyl-L-homocysteine + H2O ⇌ Adenosine + L-Homocysteine  (cytosol)

2. Homoserine O trans acetylase, EC 2.3.1.31
   Acetyl-CoA + L-Homoserine ⇌ Coenzyme A + O Acetyl L homoserine  (cytosol)

3. O acetylhomoserine  thiol  lyase, EC 2.5.1.49
   Hydrogen sulfide + O Acetyl L homoserine → Acetate + H+ + L-Homocysteine  (cytosol)
   Genes: WP_014934373.1

4. Metb1, EC 2.5.1.48
   L-Cysteine + O Acetyl L homoserine → Acetate + L-Cystathionine + H+  (cytosol)
   Genes: WP_014934373.1

5. Cystathionine g lyase, EC 4.4.1.1
   L-Cystathionine + H2O → 2-Oxobutanoate + L-Cysteine + Ammonium  (cytosol)
   Genes: WP_014934373.1

6. O-succinylhomoserine lyase (L-cysteine), EC 2.5.1.48
   L-Cysteine + O-Succinyl-L-homoserine → L-Cystathionine + H+ + Succinate  (cytosol)
   Genes: WP_014934373.1

7. Cystathionine b-lyase, EC 4.4.1.8
   L-Cystathionine + H2O → L-Homocysteine + Ammonium + Pyruvate  (cytosol)
   Genes: WP_014934373.1

8. Homoserine O-succinyltransferase, EC 2.3.1.46
   L-Homoserine + Succinyl-CoA → Coenzyme A + O-Succinyl-L-homoserine  (cytosol)

9. O-succinylhomoserine lyase (H2S), EC 2.5.1.48
   Hydrogen sulfide + O-Succinyl-L-homoserine → H+ + L-Homocysteine + Succinate  (cytosol)
   Genes: WP_014934373.1

10. O succinylhomoserine lyase  elimination   reversible, EC 4.2.99.9
   H2O + O-Succinyl-L-homoserine → 2-Oxobutanoate + H+ + Ammonium + Succinate  (cytosol)
   Genes: WP_014934373.1

11. Methionine adenosyltransferase, EC 2.5.1.6
   ATP + H2O + L-Methionine → S-Adenosyl-L-methionine + Phosphate + Diphosphate  (cytosol)

12. Methionine g lyase, EC 4.4.1.11
   H2O + L-Methionine → 2-Oxobutanoate + Ammonium + Methanethiol  (cytosol)
   Genes: WP_014934373.1

13. Methionine oxidation 2 (spontaneous)
   Hydrogen peroxide + L-Methionine → H2O + L-methionine-R-sulfoxide  (cytosol)
   Genes: none (spontaneous)

14. L-methionine-R-sulfoxide reductase, EC 1.8.4.14
   L-methionine-R-sulfoxide + Reduced thioredoxin → H2O + L-Methionine + Oxidized thioredoxin  (cytosol)